AGORA2 Escherichia coli 2867750: Lysine metabolism
Organism: Escherichia coli 2867750
22 reactions and 24 genes.

reaction | equation | compartment | EC | gene rule | PMID
Lysine biosynthesis AAA pathway 2/AcetylCoA to Lysine | N2-Acetyl-L-aminoadipyl-delta-phosphate + NADPH -> N2-Acetyl-L-aminoadipate semialdehyde + NADP+ + phosphate | cytosol | - | WP_001375360.1 or EC2867750_RS20080 or WP_001289162.1 | -
N2-(D-1-carboxylethyl)-L-lysine:NADP+ oxidoreductase (L-lysine-forming) | H2O + Lysopine + NADP+ <-> H+ + L-lysine + NADPH + Pyruvate | cytosol | - | EC2867750_RS01985 or WP_001295331.1 | -
Formation of Homocitrulline | Carbamoyl phosphate + L-lysine <-> H+ + Homocitrulline + phosphate | cytosol | - | WP_001706977.1 | -
Lysine 2,3-aminomutase (EC 5.4.3.2) | L-lysine <-> (3S)-3,6-Diaminohexanoate | cytosol | 5.4.3.2 | EC2867750_RS24050 | -
lysine decarboxylase | H+ + L-lysine -> 1,5-Diaminopentane + CO2 | cytosol | 4.1.1.18 | (WP_032271293.1 or WP_000978647.1) or EC2867750_RS23835 or EC2867750_RS00920 | -
Cadaverine aminotranferase | 1,5-Diaminopentane + 2-Oxoglutarate -> L-glutamate + H2O + H+ + Piperideine | cytosol | - | - | -
5-aminopentanoate:2-oxoglutarate aminotransferase | 5-Aminopentanoate + 2-Oxoglutarate <-> L-glutamate + 5-Oxopentanoate | cytosol | 2.6.1.48 | - | -
succinyldiaminopimelate transaminase | 2-Oxoglutarate + N-Succinyl-LL-2,6-diaminoheptanedioate <-> L-glutamate + N-Succinyl-2-L-amino-6-oxoheptanedioate | cytosol | 2.6.1.17 | 1116031.3.3869_8.peg | -
glutarate-semialdehyde:NAD+ oxidoreductase | H2O + NAD+ + 5-Oxopentanoate <-> Glutarate + 2 H+ + NADH | cytosol | 1.2.1.20 | - | -
glutaryl-CoA synthetase | ATP + CoA + Glutarate -> ADP + glutaryl-CoA(5-) + phosphate | cytosol | 6.2.1.6 | - | -
Piperideine dehydrogenase | 2 H2O + NAD+ + Piperideine -> 5-Aminopentanoate + H+ + NADH | cytosol | 1.5.1 | - | -
Lysine racemase | L-lysine <-> D-lysine | cytosol | - | EC2867750_RS22340 or EC2867750_RS13675 | -
D-2,6-Diaminohexanoic acid 5,6-aminomutase | D-lysine <-> 2,5-Diaminohexanoate | cytosol | - | WP_000045291.1 | -
4-hydroxy-tetrahydrodipicolinate synthase | L-Aspartate 4-semialdehyde + Pyruvate <-> 4-hydroxy-tetrahydrodipicolinate + H2O + H+ | cytosol | - | 1116031.3.2870.peg | -
4-hydroxy-tetrahydrodipicolinate reductase | 4-hydroxy-tetrahydrodipicolinate + H+ + NADH <-> H2O + NAD+ + 2,3,4,5-Tetrahydrodipicolinate | cytosol | - | 1116031.3.23.peg | -
tetrahydrodipicolinate succinylase | H2O + Succinyl-CoA + 2,3,4,5-Tetrahydrodipicolinate -> CoA + N-Succinyl-2-L-amino-6-oxoheptanedioate | cytosol | 2.3.1.117 | 1116031.3.167.peg | -
N-acetyl-L,L-diaminopimelate deacetylase | H2O + N6-Acetyl-LL-2,6-diaminoheptanedioate <-> LL-2,6-Diaminoheptanedioate + Acetate | cytosol | 3.5.1.47 | 1116031.3.4354_17.peg | -
diaminopimelate epimerase | LL-2,6-Diaminoheptanedioate <-> meso-2,6-Diaminoheptanedioate | cytosol | 5.1.1.7 | EC2867750_RS22145 or WP_001160654.1 | -
diaminopimelate decarboxylase | meso-2,6-Diaminoheptanedioate + H+ -> CO2 + L-lysine | cytosol | 4.1.1.20 | 1116031.3.2513_21.peg | -
HMR 6975 | S-Adenosyl-L-methionine + Peptidyl-L-lysine -> Protein N6-Methyl-L-Lysine + S-Adenosyl-L-homocysteine | cytosol | 2.1.1.43 | EC2867750_RS13115 | -
S-Adenosyl-L-Methionine:Cytochrome-C-L-Lysine N6-Methyltransferase | Protein N6-Methyl-L-Lysine + S-Adenosyl-L-methionine -> Protein N6,N6-dimethyl-L-lysine + S-Adenosyl-L-homocysteine | cytosol | 2.1.1.43 | EC2867750_RS13115 | -
succinyl-diaminopimelate desuccinylase | H2O + N-Succinyl-LL-2,6-diaminoheptanedioate -> LL-2,6-Diaminoheptanedioate + Succinate | cytosol | 3.5.1.18 | 1116031.3.2862.peg | -

Genes: 1116031.3.23.peg, 1116031.3.2870.peg, WP_001375360.1, EC2867750_RS20080, WP_001289162.1, EC2867750_RS01985, WP_001295331.1, WP_000045291.1, 1116031.3.4354_17.peg, 1116031.3.2513_21.peg, EC2867750_RS22145, WP_001160654.1, WP_001706977.1, EC2867750_RS13115, EC2867750_RS24050, WP_032271293.1, WP_000978647.1, EC2867750_RS23835, EC2867750_RS00920, EC2867750_RS22340, EC2867750_RS13675, 1116031.3.2862.peg, 1116031.3.3869_8.peg, 1116031.3.167.peg